Model Exported from COBRA Toolbox (emilpaulitz/PCM): MetaCyc:1,4-dihydroxy-2-naphthoate biosynthesis II (plants)
Organism: an organism or community that the file does not name
6 reactions and 1 gene.

1. 4-(2-carboxyphenyl)-4-oxobutanoyl-CoA dehydratase (cyclizing) (R07263), EC 4.1.3.36
   2-Succinylbenzoyl-CoA => H2O, water + 1,4-Dihydroxy-2-naphthoyl-CoA  (chloroplast)
   Genes: lcl_NC_016132.3_prot_XP_003569500.1_6050
   Note: Evidence and GPR from Uniprot or BRENDA

2. 1,4-dihydroxy-2-naphthoyl-CoA hydrolase (R07262), EC 3.1.2.28
   H2O, water + 1,4-Dihydroxy-2-naphthoyl-CoA <=> CoA + 4 H+, proton + 1,4-Dihydroxy-2-naphthoate  (chloroplast)
   Genes: unknown gene

3. chorismate hydroxymutase (R01717), EC 5.4.4.2
   2 H+, proton + Chorismate <=> Isochorismate  (chloroplast)

4. 2-succinyl-5-enolpyruvyl-6-hydroxy-3-cyclohexene-1-carboxylate synthase (R08165), EC 2.2.1.9
   alpha-Ketoglutarate, 2-Oxoglutarate + 2 H+, proton + Isochorismate => CO2, carbon dioxide + 2-Succinyl-5-enolpyruvyl-6-hydroxy-3-cyclohexene-1-carboxylate  (chloroplast)
   Note: Imported from aragem model, gpr from Uniprot

5. 2-succinyl-6-hydroxy-2,4-cyclohexadiene-1-carboxylate synthase (R08166), EC 4.2.99.20
   2-Succinyl-5-enolpyruvyl-6-hydroxy-3-cyclohexene-1-carboxylate => Pyruvate + H+, proton + (1R,6R)-6-Hydroxy-2-succinylcyclohexa-2,4-diene-1-carboxylate  (chloroplast)
   Note: Imported from aragem model, gpr from Uniprot

6. (1R,6R)-6-hydroxy-2-succinylcyclohexa-2,4-diene-1-carboxylate hydrolyase (2-succinylbenzoate-forming) (R04031), EC 4.2.1.113
   (1R,6R)-6-Hydroxy-2-succinylcyclohexa-2,4-diene-1-carboxylate => H2O, water + 2-Succinylbenzoate  (chloroplast)
   Note: Imported from aragem model, gpr from Uniprot